One subsystem of Path2Models BMID000000142208, a genome-scale metabolic model of Streptococcus suis SC070731: 13 reactions and 11 genes.
The model assigns no subsystems; reactions are grouped by the KEGG pathway of their KEGG reaction, so a group may be only a fragment of its pathway. Arrows are two-way because the pipeline did not curate directions.

- H(+) + CoA + (3S)-3-hydroxy-3-methylglutaryl-CoA(5-) <=> acetoacetyl-CoA(4-) + H2O + acetyl-CoA(4-) in the intracellular. acetyl-CoA:acetoacetyl-CoA C-acetyltransferase (thioester-hydrolysing, carboxymethyl-forming) (EC 2.3.3.10, 4.1.3.5), encoded by NJAUSS_1518.
- CoA + acetoacetyl-CoA(4-) <=> 2 acetyl-CoA(4-) in the intracellular. Acetyl-CoA:acetyl-CoA C-acetyltransferase (EC 2.3.1.16, 2.3.1.9), encoded by NJAUSS_1517.
- 2 H(+) + 2 NADH(2-) + (3S)-3-hydroxy-3-methylglutaryl-CoA(5-) <=> CoA + (R)-mevalonate + 2 NAD(+) in the intracellular. (R)-Mevalonate:NAD+ oxidoreductase (CoA-acetylating) (EC 1.1.1.88), encoded by NJAUSS_1519.
- H(+) + (R)-5-phosphonatomevalonate(3-) + ADP <=> ATP + (R)-mevalonate in the intracellular. ATP:(R)-mevalonate 5-phosphotransferase (EC 2.7.1.36), encoded by NJAUSS_0277.
- 2 H(+) + (3S)-3-hydroxy-3-methylglutaryl-CoA(5-) + 2 NADPH <=> CoA + (R)-mevalonate + 2 NADP(+) in the intracellular. (R)-Mevalonate:NADP+ oxidoreductase (CoA acylating) (EC 1.1.1.34), encoded by NJAUSS_1519.
- Dimethylallyl diphosphate <=> Isopentenyl diphosphate in the intracellular. Isopentenyl-diphosphate delta3-delta2-isomerase (EC 5.3.3.2), encoded by NJAUSS_0280.
- H(+) + CO(2) + ADP + Isopentenyl diphosphate + phosphate <=> ATP + (R)-Mevalonate-5-diphosphate in the intracellular. ATP:(R)-5-diphosphomevalonate carboxy-lyase (adding ATP; isopentenyl-diphosphate-forming) (EC 4.1.1.33), encoded by NJAUSS_0278.
- (R)-Mevalonate-5-diphosphate + ADP <=> H(+) + ATP + (R)-5-phosphonatomevalonate(3-) in the intracellular. ATP:(R)-5-phosphomevalonate phosphotransferase (EC 2.7.4.2), encoded by NJAUSS_0279.
- Dimethylallyl diphosphate + Isopentenyl diphosphate <=> Geranyl diphosphate + diphosphate(3-) in the intracellular. GPPSYN-RXN (EC 2.5.1.1, 2.5.1.10, 2.5.1.29), encoded by NJAUSS_1530.
- Geranyl diphosphate + Isopentenyl diphosphate <=> diphosphate(3-) + Farnesyl diphosphate in the intracellular. Geranyl-diphosphate:isopentenyl-diphosphate geranyltrans-transferase (EC 2.5.1.1, 2.5.1.10, 2.5.1.29), encoded by NJAUSS_1530.
- Farnesyl diphosphate + 8 Isopentenyl diphosphate <=> 8 diphosphate(3-) + Undecaprenyl diphosphate in the intracellular. (2E,6E)-farnesyl-diphosphate:isopentenyl-diphosphate cistransferase (adding 8 isopentenyl units) (EC 2.5.1.31), encoded by NJAUSS_1809.
- Farnesyl diphosphate + Isopentenyl diphosphate <=> diphosphate(3-) + Geranylgeranyl diphosphate in the intracellular. trans,trans-Farnesyl-diphosphate:isopentenyl-diphosphate farnesyltranstransferase (EC 2.5.1.29), encoded by NJAUSS_1530.
- Farnesyl diphosphate + 4 Isopentenyl diphosphate <=> 4 diphosphate(3-) + all-trans-Heptaprenyl diphosphate in the intracellular. (2E,6E)-farnesyl-diphosphate:isopentenyl-diphosphate farnesyltranstransferase (adding 4 isopentenyl units) (EC 2.5.1.30), encoded by NJAUSS_1621 or NJAUSS_1623.

Genes: NJAUSS_1517, NJAUSS_1518, NJAUSS_0277, NJAUSS_1519, NJAUSS_0280, NJAUSS_0278, NJAUSS_0279, NJAUSS_1530, NJAUSS_1809, NJAUSS_1621, NJAUSS_1623

Subsystem: Terpenoid backbone biosynthesis